KBase model GCF_000012865.1: Citrate cycle (TCA cycle)
Organism: Carboxydothermus hydrogenoformans Z-2901
5 reactions and 9 genes.
The model file names no subsystems; reactions are grouped by the subsystem or pathway that their identifiers have in BiGG, VMH, KEGG or MetaCyc, so a group may be only a fragment of its pathway.

1. Succinate:CoA ligase (ADP-forming), EC 6.2.1.5
   ATP + CoA + Succinate ⇌ ADP + Phosphate + Succinyl-CoA  (cytosol)
   Genes: CHY_RS04175 and CHY_RS04180

2. Isocitrate:NAD+ oxidoreductase (decarboxylating), EC 1.1.1.286, 1.1.1.41
   NAD + Isocitrate → NADH + CO2 + 2-Oxoglutarate  (cytosol)
   Genes: CHY_RS05130

3. (S)-malate hydro-lyase (fumarate-forming), EC 4.2.1.2
   L-Malate ⇌ H2O + Fumarate  (cytosol)
   Genes: CHY_RS06395 and CHY_RS00295 and CHY_RS00290 and CHY_RS06390

4. isocitrate hydro-lyase (cis-aconitate-forming), EC 4.2.1.3
   Isocitrate ⇌ H2O + cis-Aconitate  (cytosol)
   Genes: CHY_RS05120 or CHY_RS05125

5. citrate hydro-lyase (cis-aconitate-forming), EC 4.2.1.3, 4.2.1.4
   Citrate ⇌ H2O + cis-Aconitate  (cytosol)
   Genes: CHY_RS05120 or CHY_RS05125

Genes: CHY_RS04175, CHY_RS04180, CHY_RS05130, CHY_RS06395, CHY_RS00295, CHY_RS00290, CHY_RS06390, CHY_RS05120, CHY_RS05125